Alanine and aspartate metabolism in Saccharomyces cerevisiae
Subsystem of Lahtvee2016 - Automatically generated model for S. cerevisiae - temp38_3 (BioModels MODEL1511100030), a genome-scale metabolic model of Saccharomyces cerevisiae. It holds 4 reactions.

- S-adenosyl-L-methionine + homocysteine => S-adenosyl-L-homocysteine + L-methionine in the cytosol. Homocysteine S-methyltransferase 1 (EC 2.1.1.10), no gene assigned.
- oxaloacetate + L-glutamate <=> L-aspartate + 2-oxoglutarate in the mitochondria. Aspartate aminotransferase, mitochondrial (EC 2.6.1.1), no gene assigned.
- oxaloacetate + L-glutamate <=> L-aspartate + 2-oxoglutarate in the cytosol. Aspartate aminotransferase, cytoplasmic (EC 2.6.1.1), no gene assigned.
- ATP + L-aspartate + L-glutamine + H2O => AMP + L-asparagine + L-glutamate + diphosphate in the cytosol. Asparagine synthetase [glutamine-hydrolyzing] 1 (EC 6.3.5.4), no gene assigned.